Transport in an organism or community that the file does not name (part 39 of 102)
Subsystem of modelKMX_Amylase (edkerk/pcSecYeastSpecies), a genome-scale metabolic model of an organism or community that the file does not name. It holds 21476 reactions and 269 genes.
The model file names no subsystems; reactions are grouped by the subsystem or pathway that their identifiers have in BiGG, VMH, KEGG or MetaCyc, so a group may be only a fragment of its pathway.

- KLMA 40404 folding [mitochondrion] => r 0780 3 fwd complex [cytoplasm]. r_0780_3_fwd_complex_formation, no gene assigned.
- KLMA 40404 folding [mitochondrion] => r 0780 3 rvs complex [cytoplasm]. r_0780_3_rvs_complex_formation, no gene assigned.
- KLMA 20673 folding [nucleus] => r 0781 1 fwd complex [cytoplasm]. r_0781_1_fwd_complex_formation, no gene assigned.
- KLMA 20673 folding [nucleus] => r 0781 1 rvs complex [cytoplasm]. r_0781_1_rvs_complex_formation, no gene assigned.
- KLMA 50012 folding [mitochondrion] => r 0781 2 fwd complex [cytoplasm]. r_0781_2_fwd_complex_formation, no gene assigned.
- KLMA 50012 folding [mitochondrion] => r 0781 2 rvs complex [cytoplasm]. r_0781_2_rvs_complex_formation, no gene assigned.
- KLMA 40404 folding [mitochondrion] => r 0781 3 fwd complex [cytoplasm]. r_0781_3_fwd_complex_formation, no gene assigned.
- KLMA 40404 folding [mitochondrion] => r 0781 3 rvs complex [cytoplasm]. r_0781_3_rvs_complex_formation, no gene assigned.
- KLMA 20673 folding [nucleus] => r 0782 1 fwd complex [cytoplasm]. r_0782_1_fwd_complex_formation, no gene assigned.
- KLMA 20673 folding [nucleus] => r 0782 1 rvs complex [cytoplasm]. r_0782_1_rvs_complex_formation, no gene assigned.
- KLMA 50012 folding [mitochondrion] => r 0782 2 fwd complex [cytoplasm]. r_0782_2_fwd_complex_formation, no gene assigned.
- KLMA 50012 folding [mitochondrion] => r 0782 2 rvs complex [cytoplasm]. r_0782_2_rvs_complex_formation, no gene assigned.
- KLMA 40404 folding [mitochondrion] => r 0782 3 fwd complex [cytoplasm]. r_0782_3_fwd_complex_formation, no gene assigned.
- KLMA 40404 folding [mitochondrion] => r 0782 3 rvs complex [cytoplasm]. r_0782_3_rvs_complex_formation, no gene assigned.
- KLMA 20673 folding [nucleus] => r 0783 1 fwd complex [cytoplasm]. r_0783_1_fwd_complex_formation, no gene assigned.
- KLMA 20673 folding [nucleus] => r 0783 1 rvs complex [cytoplasm]. r_0783_1_rvs_complex_formation, no gene assigned.
- KLMA 50012 folding [mitochondrion] => r 0783 2 fwd complex [cytoplasm]. r_0783_2_fwd_complex_formation, no gene assigned.
- KLMA 50012 folding [mitochondrion] => r 0783 2 rvs complex [cytoplasm]. r_0783_2_rvs_complex_formation, no gene assigned.
- KLMA 40404 folding [mitochondrion] => r 0783 3 fwd complex [cytoplasm]. r_0783_3_fwd_complex_formation, no gene assigned.
- KLMA 40404 folding [mitochondrion] => r 0783 3 rvs complex [cytoplasm]. r_0783_3_rvs_complex_formation, no gene assigned.
- KLMA 20158 folding [mitochondrion] => r 0785 4 fwd complex [cytoplasm]. r_0785_4_fwd_complex_formation, no gene assigned.
- KLMA 20158 folding [mitochondrion] => r 0785 4 rvs complex [cytoplasm]. r_0785_4_rvs_complex_formation, no gene assigned.
- KLMA 20005 folding [mitochondrion] => r 0785 5 fwd complex [cytoplasm]. r_0785_5_fwd_complex_formation, no gene assigned.
- KLMA 20005 folding [mitochondrion] => r 0785 5 rvs complex [cytoplasm]. r_0785_5_rvs_complex_formation, no gene assigned.
- KLMA 40624 folding [mitochondrion] => r 0785 7 fwd complex [cytoplasm]. r_0785_7_fwd_complex_formation, no gene assigned.
- KLMA 40624 folding [mitochondrion] => r 0785 7 rvs complex [cytoplasm]. r_0785_7_rvs_complex_formation, no gene assigned.
- KLMA 20673 folding [nucleus] => r 0786 1 fwd complex [cytoplasm]. r_0786_1_fwd_complex_formation, no gene assigned.
- KLMA 20673 folding [nucleus] => r 0786 1 rvs complex [cytoplasm]. r_0786_1_rvs_complex_formation, no gene assigned.
- KLMA 50012 folding [mitochondrion] => r 0786 2 fwd complex [cytoplasm]. r_0786_2_fwd_complex_formation, no gene assigned.
- KLMA 50012 folding [mitochondrion] => r 0786 2 rvs complex [cytoplasm]. r_0786_2_rvs_complex_formation, no gene assigned.
- KLMA 40404 folding [mitochondrion] => r 0786 3 fwd complex [cytoplasm]. r_0786_3_fwd_complex_formation, no gene assigned.
- KLMA 40404 folding [mitochondrion] => r 0786 3 rvs complex [cytoplasm]. r_0786_3_rvs_complex_formation, no gene assigned.
- KLMA 20673 folding [nucleus] => r 0787 1 fwd complex [cytoplasm]. r_0787_1_fwd_complex_formation, no gene assigned.
- KLMA 20673 folding [nucleus] => r 0787 1 rvs complex [cytoplasm]. r_0787_1_rvs_complex_formation, no gene assigned.
- KLMA 50012 folding [mitochondrion] => r 0787 2 fwd complex [cytoplasm]. r_0787_2_fwd_complex_formation, no gene assigned.
- KLMA 50012 folding [mitochondrion] => r 0787 2 rvs complex [cytoplasm]. r_0787_2_rvs_complex_formation, no gene assigned.
- KLMA 40404 folding [mitochondrion] => r 0787 3 fwd complex [cytoplasm]. r_0787_3_fwd_complex_formation, no gene assigned.
- KLMA 40404 folding [mitochondrion] => r 0787 3 rvs complex [cytoplasm]. r_0787_3_rvs_complex_formation, no gene assigned.
- KLMA 20673 folding [nucleus] => r 0788 1 fwd complex [cytoplasm]. r_0788_1_fwd_complex_formation, no gene assigned.
- KLMA 20673 folding [nucleus] => r 0788 1 rvs complex [cytoplasm]. r_0788_1_rvs_complex_formation, no gene assigned.
- KLMA 50012 folding [mitochondrion] => r 0788 2 fwd complex [cytoplasm]. r_0788_2_fwd_complex_formation, no gene assigned.
- KLMA 50012 folding [mitochondrion] => r 0788 2 rvs complex [cytoplasm]. r_0788_2_rvs_complex_formation, no gene assigned.
- KLMA 40404 folding [mitochondrion] => r 0788 3 fwd complex [cytoplasm]. r_0788_3_fwd_complex_formation, no gene assigned.
- KLMA 40404 folding [mitochondrion] => r 0788 3 rvs complex [cytoplasm]. r_0788_3_rvs_complex_formation, no gene assigned.
- KLMA 20673 folding [nucleus] => r 0789 1 fwd complex [cytoplasm]. r_0789_1_fwd_complex_formation, no gene assigned.
- KLMA 20673 folding [nucleus] => r 0789 1 rvs complex [cytoplasm]. r_0789_1_rvs_complex_formation, no gene assigned.
- KLMA 50012 folding [mitochondrion] => r 0789 2 fwd complex [cytoplasm]. r_0789_2_fwd_complex_formation, no gene assigned.
- KLMA 50012 folding [mitochondrion] => r 0789 2 rvs complex [cytoplasm]. r_0789_2_rvs_complex_formation, no gene assigned.
- KLMA 40404 folding [mitochondrion] => r 0789 3 fwd complex [cytoplasm]. r_0789_3_fwd_complex_formation, no gene assigned.
- KLMA 40404 folding [mitochondrion] => r 0789 3 rvs complex [cytoplasm]. r_0789_3_rvs_complex_formation, no gene assigned.
- KLMA 20673 folding [nucleus] => r 0790 1 fwd complex [cytoplasm]. r_0790_1_fwd_complex_formation, no gene assigned.
- KLMA 20673 folding [nucleus] => r 0790 1 rvs complex [cytoplasm]. r_0790_1_rvs_complex_formation, no gene assigned.
- KLMA 50012 folding [mitochondrion] => r 0790 2 fwd complex [cytoplasm]. r_0790_2_fwd_complex_formation, no gene assigned.
- KLMA 50012 folding [mitochondrion] => r 0790 2 rvs complex [cytoplasm]. r_0790_2_rvs_complex_formation, no gene assigned.
- KLMA 40404 folding [mitochondrion] => r 0790 3 fwd complex [cytoplasm]. r_0790_3_fwd_complex_formation, no gene assigned.
- KLMA 40404 folding [mitochondrion] => r 0790 3 rvs complex [cytoplasm]. r_0790_3_rvs_complex_formation, no gene assigned.
- KLMA 20673 folding [nucleus] => r 0791 1 fwd complex [cytoplasm]. r_0791_1_fwd_complex_formation, no gene assigned.
- KLMA 20673 folding [nucleus] => r 0791 1 rvs complex [cytoplasm]. r_0791_1_rvs_complex_formation, no gene assigned.
- KLMA 50012 folding [mitochondrion] => r 0791 2 fwd complex [cytoplasm]. r_0791_2_fwd_complex_formation, no gene assigned.
- KLMA 50012 folding [mitochondrion] => r 0791 2 rvs complex [cytoplasm]. r_0791_2_rvs_complex_formation, no gene assigned.
- KLMA 40404 folding [mitochondrion] => r 0791 3 fwd complex [cytoplasm]. r_0791_3_fwd_complex_formation, no gene assigned.
- KLMA 40404 folding [mitochondrion] => r 0791 3 rvs complex [cytoplasm]. r_0791_3_rvs_complex_formation, no gene assigned.
- KLMA 20673 folding [nucleus] => r 0792 1 fwd complex [cytoplasm]. r_0792_1_fwd_complex_formation, no gene assigned.
- KLMA 20673 folding [nucleus] => r 0792 1 rvs complex [cytoplasm]. r_0792_1_rvs_complex_formation, no gene assigned.
- KLMA 50012 folding [mitochondrion] => r 0792 2 fwd complex [cytoplasm]. r_0792_2_fwd_complex_formation, no gene assigned.
- KLMA 50012 folding [mitochondrion] => r 0792 2 rvs complex [cytoplasm]. r_0792_2_rvs_complex_formation, no gene assigned.
- KLMA 40404 folding [mitochondrion] => r 0792 3 fwd complex [cytoplasm]. r_0792_3_fwd_complex_formation, no gene assigned.
- KLMA 40404 folding [mitochondrion] => r 0792 3 rvs complex [cytoplasm]. r_0792_3_rvs_complex_formation, no gene assigned.
- KLMA 20673 folding [nucleus] => r 0793 1 fwd complex [cytoplasm]. r_0793_1_fwd_complex_formation, no gene assigned.
- KLMA 20673 folding [nucleus] => r 0793 1 rvs complex [cytoplasm]. r_0793_1_rvs_complex_formation, no gene assigned.
- KLMA 50012 folding [mitochondrion] => r 0793 2 fwd complex [cytoplasm]. r_0793_2_fwd_complex_formation, no gene assigned.
- KLMA 50012 folding [mitochondrion] => r 0793 2 rvs complex [cytoplasm]. r_0793_2_rvs_complex_formation, no gene assigned.
- KLMA 40404 folding [mitochondrion] => r 0793 3 fwd complex [cytoplasm]. r_0793_3_fwd_complex_formation, no gene assigned.
- KLMA 40404 folding [mitochondrion] => r 0793 3 rvs complex [cytoplasm]. r_0793_3_rvs_complex_formation, no gene assigned.
- KLMA 20673 folding [nucleus] => r 0794 1 fwd complex [cytoplasm]. r_0794_1_fwd_complex_formation, no gene assigned.
- KLMA 20673 folding [nucleus] => r 0794 1 rvs complex [cytoplasm]. r_0794_1_rvs_complex_formation, no gene assigned.
- KLMA 50012 folding [mitochondrion] => r 0794 2 fwd complex [cytoplasm]. r_0794_2_fwd_complex_formation, no gene assigned.
- KLMA 50012 folding [mitochondrion] => r 0794 2 rvs complex [cytoplasm]. r_0794_2_rvs_complex_formation, no gene assigned.
- KLMA 40404 folding [mitochondrion] => r 0794 3 fwd complex [cytoplasm]. r_0794_3_fwd_complex_formation, no gene assigned.
- KLMA 40404 folding [mitochondrion] => r 0794 3 rvs complex [cytoplasm]. r_0794_3_rvs_complex_formation, no gene assigned.
- KLMA 20673 folding [nucleus] => r 0795 1 fwd complex [cytoplasm]. r_0795_1_fwd_complex_formation, no gene assigned.
- KLMA 20673 folding [nucleus] => r 0795 1 rvs complex [cytoplasm]. r_0795_1_rvs_complex_formation, no gene assigned.
- KLMA 50012 folding [mitochondrion] => r 0795 2 fwd complex [cytoplasm]. r_0795_2_fwd_complex_formation, no gene assigned.
- KLMA 50012 folding [mitochondrion] => r 0795 2 rvs complex [cytoplasm]. r_0795_2_rvs_complex_formation, no gene assigned.
- KLMA 40404 folding [mitochondrion] => r 0795 3 fwd complex [cytoplasm]. r_0795_3_fwd_complex_formation, no gene assigned.
- KLMA 40404 folding [mitochondrion] => r 0795 3 rvs complex [cytoplasm]. r_0795_3_rvs_complex_formation, no gene assigned.
- KLMA 20673 folding [nucleus] => r 0796 1 fwd complex [cytoplasm]. r_0796_1_fwd_complex_formation, no gene assigned.
- KLMA 20673 folding [nucleus] => r 0796 1 rvs complex [cytoplasm]. r_0796_1_rvs_complex_formation, no gene assigned.
- KLMA 50012 folding [mitochondrion] => r 0796 2 fwd complex [cytoplasm]. r_0796_2_fwd_complex_formation, no gene assigned.
- KLMA 50012 folding [mitochondrion] => r 0796 2 rvs complex [cytoplasm]. r_0796_2_rvs_complex_formation, no gene assigned.
- KLMA 40404 folding [mitochondrion] => r 0796 3 fwd complex [cytoplasm]. r_0796_3_fwd_complex_formation, no gene assigned.
- KLMA 40404 folding [mitochondrion] => r 0796 3 rvs complex [cytoplasm]. r_0796_3_rvs_complex_formation, no gene assigned.
- KLMA 20673 folding [nucleus] => r 0797 1 fwd complex [cytoplasm]. r_0797_1_fwd_complex_formation, no gene assigned.
- KLMA 20673 folding [nucleus] => r 0797 1 rvs complex [cytoplasm]. r_0797_1_rvs_complex_formation, no gene assigned.
- KLMA 50012 folding [mitochondrion] => r 0797 2 fwd complex [cytoplasm]. r_0797_2_fwd_complex_formation, no gene assigned.
- KLMA 50012 folding [mitochondrion] => r 0797 2 rvs complex [cytoplasm]. r_0797_2_rvs_complex_formation, no gene assigned.
- KLMA 40404 folding [mitochondrion] => r 0797 3 fwd complex [cytoplasm]. r_0797_3_fwd_complex_formation, no gene assigned.
- KLMA 40404 folding [mitochondrion] => r 0797 3 rvs complex [cytoplasm]. r_0797_3_rvs_complex_formation, no gene assigned.
- KLMA 40083 folding [peroxisome] => r 0800 2 fwd complex [cytoplasm]. r_0800_2_fwd_complex_formation, no gene assigned.
- KLMA 40083 folding [peroxisome] => r 0800 2 rvs complex [cytoplasm]. r_0800_2_rvs_complex_formation, no gene assigned.
- KLMA 20673 folding [nucleus] => r 0801 1 fwd complex [cytoplasm]. r_0801_1_fwd_complex_formation, no gene assigned.
- KLMA 20673 folding [nucleus] => r 0801 1 rvs complex [cytoplasm]. r_0801_1_rvs_complex_formation, no gene assigned.
- KLMA 50012 folding [mitochondrion] => r 0801 2 fwd complex [cytoplasm]. r_0801_2_fwd_complex_formation, no gene assigned.
- KLMA 50012 folding [mitochondrion] => r 0801 2 rvs complex [cytoplasm]. r_0801_2_rvs_complex_formation, no gene assigned.
- KLMA 40404 folding [mitochondrion] => r 0801 3 fwd complex [cytoplasm]. r_0801_3_fwd_complex_formation, no gene assigned.
- KLMA 40404 folding [mitochondrion] => r 0801 3 rvs complex [cytoplasm]. r_0801_3_rvs_complex_formation, no gene assigned.
- KLMA 20673 folding [nucleus] => r 0802 1 fwd complex [cytoplasm]. r_0802_1_fwd_complex_formation, no gene assigned.
- KLMA 20673 folding [nucleus] => r 0802 1 rvs complex [cytoplasm]. r_0802_1_rvs_complex_formation, no gene assigned.
- KLMA 50012 folding [mitochondrion] => r 0802 2 fwd complex [cytoplasm]. r_0802_2_fwd_complex_formation, no gene assigned.
- KLMA 50012 folding [mitochondrion] => r 0802 2 rvs complex [cytoplasm]. r_0802_2_rvs_complex_formation, no gene assigned.
- KLMA 40404 folding [mitochondrion] => r 0802 3 fwd complex [cytoplasm]. r_0802_3_fwd_complex_formation, no gene assigned.
- KLMA 40404 folding [mitochondrion] => r 0802 3 rvs complex [cytoplasm]. r_0802_3_rvs_complex_formation, no gene assigned.
- KLMA 20673 folding [nucleus] => r 0803 1 fwd complex [cytoplasm]. r_0803_1_fwd_complex_formation, no gene assigned.
- KLMA 20673 folding [nucleus] => r 0803 1 rvs complex [cytoplasm]. r_0803_1_rvs_complex_formation, no gene assigned.
- KLMA 50012 folding [mitochondrion] => r 0803 2 fwd complex [cytoplasm]. r_0803_2_fwd_complex_formation, no gene assigned.
- KLMA 50012 folding [mitochondrion] => r 0803 2 rvs complex [cytoplasm]. r_0803_2_rvs_complex_formation, no gene assigned.
- KLMA 40404 folding [mitochondrion] => r 0803 3 fwd complex [cytoplasm]. r_0803_3_fwd_complex_formation, no gene assigned.
- KLMA 40404 folding [mitochondrion] => r 0803 3 rvs complex [cytoplasm]. r_0803_3_rvs_complex_formation, no gene assigned.
- KLMA 20673 folding [nucleus] => r 0804 1 fwd complex [cytoplasm]. r_0804_1_fwd_complex_formation, no gene assigned.
- KLMA 20673 folding [nucleus] => r 0804 1 rvs complex [cytoplasm]. r_0804_1_rvs_complex_formation, no gene assigned.
- KLMA 50012 folding [mitochondrion] => r 0804 2 fwd complex [cytoplasm]. r_0804_2_fwd_complex_formation, no gene assigned.
- KLMA 50012 folding [mitochondrion] => r 0804 2 rvs complex [cytoplasm]. r_0804_2_rvs_complex_formation, no gene assigned.
- KLMA 40404 folding [mitochondrion] => r 0804 3 fwd complex [cytoplasm]. r_0804_3_fwd_complex_formation, no gene assigned.
- KLMA 40404 folding [mitochondrion] => r 0804 3 rvs complex [cytoplasm]. r_0804_3_rvs_complex_formation, no gene assigned.
- KLMA 10692 folding [mitochondrion] => r 0811 1 complex [cytoplasm]. r_0811_1_complex_formation, no gene assigned.
- KLMA_10298_folding [endoplasmic reticulum] => r 0812 complex [cytoplasm]. r_0812_complex_formation, no gene assigned.
- KLMA_10298_folding [endoplasmic reticulum] => r 0813 complex [cytoplasm]. r_0813_complex_formation, no gene assigned.
- KLMA 40083 folding [peroxisome] => r 0823 2 fwd complex [cytoplasm]. r_0823_2_fwd_complex_formation, no gene assigned.
- KLMA 40083 folding [peroxisome] => r 0823 2 rvs complex [cytoplasm]. r_0823_2_rvs_complex_formation, no gene assigned.
- KLMA 20158 folding [mitochondrion] => r 0834 4 complex [cytoplasm]. r_0834_4_complex_formation, no gene assigned.
- KLMA 20158 folding [mitochondrion] => r 0835 4 complex [cytoplasm]. r_0835_4_complex_formation, no gene assigned.
- KLMA 20673 folding [nucleus] => r 0838 1 complex [cytoplasm]. r_0838_1_complex_formation, no gene assigned.
- KLMA 50012 folding [mitochondrion] => r 0838 2 complex [cytoplasm]. r_0838_2_complex_formation, no gene assigned.
- KLMA 40404 folding [mitochondrion] => r 0838 3 complex [cytoplasm]. r_0838_3_complex_formation, no gene assigned.
- KLMA 70426 folding [peroxisome] => r 0842 fwd complex [cytoplasm]. r_0842_fwd_complex_formation, no gene assigned.
- KLMA 70426 folding [peroxisome] => r 0842 rvs complex [cytoplasm]. r_0842_rvs_complex_formation, no gene assigned.
- KLMA 40110 folding [mitochondrion] => r 0843 fwd complex [cytoplasm]. r_0843_fwd_complex_formation, no gene assigned.
- KLMA 40110 folding [mitochondrion] => r 0843 rvs complex [cytoplasm]. r_0843_rvs_complex_formation, no gene assigned.
- KLMA_60263_folding [endoplasmic reticulum] => r 0847 complex [cytoplasm]. r_0847_complex_formation, no gene assigned.
- KLMA 30196 folding [mitochondrion] => r 0850 2 complex [cytoplasm]. r_0850_2_complex_formation, no gene assigned.
- KLMA 30325 folding [peroxisome] => r 0851 complex [cytoplasm]. r_0851_complex_formation, no gene assigned.
- KLMA 10437 folding [peroxisome] => r 0855 1 complex [cytoplasm]. r_0855_1_complex_formation, no gene assigned.
- KLMA 20774 folding [peroxisome] => r 0855 2 complex [cytoplasm]. r_0855_2_complex_formation, no gene assigned.
- KLMA 30640 folding [peroxisome] => r 0855 3 complex [cytoplasm]. r_0855_3_complex_formation, no gene assigned.
- KLMA 10437 folding [peroxisome] => r 0856 1 complex [cytoplasm]. r_0856_1_complex_formation, no gene assigned.
- KLMA 20774 folding [peroxisome] => r 0856 2 complex [cytoplasm]. r_0856_2_complex_formation, no gene assigned.
- KLMA 30640 folding [peroxisome] => r 0856 3 complex [cytoplasm]. r_0856_3_complex_formation, no gene assigned.
- KLMA 40470 folding [mitochondrion] => r 0861 1 complex [cytoplasm]. r_0861_1_complex_formation, no gene assigned.
- KLMA 40470 folding [mitochondrion] => r 0862 1 complex [cytoplasm]. r_0862_1_complex_formation, no gene assigned.
- KLMA_10231_folding [endoplasmic reticulum] => r 0863 complex [cytoplasm]. r_0863_complex_formation, no gene assigned.
- KLMA_70223_folding [endoplasmic reticulum] => r 0868 complex [cytoplasm]. r_0868_complex_formation, no gene assigned.
- KLMA_70223_folding [endoplasmic reticulum] => r 0869 complex [cytoplasm]. r_0869_complex_formation, no gene assigned.
- KLMA_40471_folding [endoplasmic reticulum] => r 0870 complex [cytoplasm]. r_0870_complex_formation, no gene assigned.
- KLMA_60419_folding [endoplasmic reticulum] => r 0871 complex [cytoplasm]. r_0871_complex_formation, no gene assigned.
- KLMA_60419_folding [endoplasmic reticulum] => r 0872 complex [cytoplasm]. r_0872_complex_formation, no gene assigned.
- KLMA_80292_folding [endoplasmic reticulum] => r 0875 fwd complex [cytoplasm]. r_0875_fwd_complex_formation, no gene assigned.
- KLMA_80292_folding [endoplasmic reticulum] => r 0875 rvs complex [cytoplasm]. r_0875_rvs_complex_formation, no gene assigned.
- KLMA_20272_folding [endoplasmic reticulum] => r 0880 fwd complex [cytoplasm]. r_0880_fwd_complex_formation, no gene assigned.
- KLMA_20272_folding [endoplasmic reticulum] => r 0880 rvs complex [cytoplasm]. r_0880_rvs_complex_formation, no gene assigned.
- KLMA_20272_folding [endoplasmic reticulum] => r 0881 fwd complex [cytoplasm]. r_0881_fwd_complex_formation, no gene assigned.
- KLMA_20272_folding [endoplasmic reticulum] => r 0881 rvs complex [cytoplasm]. r_0881_rvs_complex_formation, no gene assigned.
- KLMA_40509_folding [endoplasmic reticulum] => r 0882 fwd complex [cytoplasm]. r_0882_fwd_complex_formation, no gene assigned.
- KLMA_40509_folding [endoplasmic reticulum] => r 0882 rvs complex [cytoplasm]. r_0882_rvs_complex_formation, no gene assigned.
- KLMA 30031 folding[Golgi] [Golgi] => r 0898 1 fwd complex [cytoplasm]. r_0898_1_fwd_complex_formation, no gene assigned.
- KLMA 30031 folding[Golgi] [Golgi] => r 0898 1 rvs complex [cytoplasm]. r_0898_1_rvs_complex_formation, no gene assigned.
- KLMA 40267 folding[Golgi] [Golgi] => r 0898 2 fwd complex [cytoplasm]. r_0898_2_fwd_complex_formation, no gene assigned.
- KLMA 40267 folding[Golgi] [Golgi] => r 0898 2 rvs complex [cytoplasm]. r_0898_2_rvs_complex_formation, no gene assigned.
- KLMA_40509_folding [endoplasmic reticulum] => r 0899 fwd complex [cytoplasm]. r_0899_fwd_complex_formation, no gene assigned.
- KLMA_40509_folding [endoplasmic reticulum] => r 0899 rvs complex [cytoplasm]. r_0899_rvs_complex_formation, no gene assigned.
- KLMA_80063_folding [endoplasmic reticulum] => r 0900 1 fwd complex [cytoplasm]. r_0900_1_fwd_complex_formation, no gene assigned.
- KLMA_80063_folding [endoplasmic reticulum] => r 0900 1 rvs complex [cytoplasm]. r_0900_1_rvs_complex_formation, no gene assigned.
- KLMA_80064_folding [endoplasmic reticulum] => r 0900 2 fwd complex [cytoplasm]. r_0900_2_fwd_complex_formation, no gene assigned.
- KLMA_80064_folding [endoplasmic reticulum] => r 0900 2 rvs complex [cytoplasm]. r_0900_2_rvs_complex_formation, no gene assigned.
- KLMA_80063_folding [endoplasmic reticulum] => r 0901 1 fwd complex [cytoplasm]. r_0901_1_fwd_complex_formation, no gene assigned.
- KLMA_80063_folding [endoplasmic reticulum] => r 0901 1 rvs complex [cytoplasm]. r_0901_1_rvs_complex_formation, no gene assigned.
- KLMA_80064_folding [endoplasmic reticulum] => r 0901 2 fwd complex [cytoplasm]. r_0901_2_fwd_complex_formation, no gene assigned.
- KLMA_80064_folding [endoplasmic reticulum] => r 0901 2 rvs complex [cytoplasm]. r_0901_2_rvs_complex_formation, no gene assigned.
- KLMA 70427 folding[Golgi] [Golgi] => r 0902 1 fwd complex [cytoplasm]. r_0902_1_fwd_complex_formation, no gene assigned.
- KLMA 70427 folding[Golgi] [Golgi] => r 0902 1 rvs complex [cytoplasm]. r_0902_1_rvs_complex_formation, no gene assigned.
- KLMA 80225 folding[Golgi] [Golgi] => r 0902 2 fwd complex [cytoplasm]. r_0902_2_fwd_complex_formation, no gene assigned.
- KLMA 80225 folding[Golgi] [Golgi] => r 0902 2 rvs complex [cytoplasm]. r_0902_2_rvs_complex_formation, no gene assigned.
- KLMA 30349 folding[Golgi] [Golgi] => r 0902 3 fwd complex [cytoplasm]. r_0902_3_fwd_complex_formation, no gene assigned.
- KLMA 30349 folding[Golgi] [Golgi] => r 0902 3 rvs complex [cytoplasm]. r_0902_3_rvs_complex_formation, no gene assigned.
- KLMA 70427 folding[Golgi] [Golgi] => r 0903 1 fwd complex [cytoplasm]. r_0903_1_fwd_complex_formation, no gene assigned.
- KLMA 70427 folding[Golgi] [Golgi] => r 0903 1 rvs complex [cytoplasm]. r_0903_1_rvs_complex_formation, no gene assigned.
- KLMA 80225 folding[Golgi] [Golgi] => r 0903 2 fwd complex [cytoplasm]. r_0903_2_fwd_complex_formation, no gene assigned.
- KLMA 80225 folding[Golgi] [Golgi] => r 0903 2 rvs complex [cytoplasm]. r_0903_2_rvs_complex_formation, no gene assigned.
- KLMA 30349 folding[Golgi] [Golgi] => r 0903 3 fwd complex [cytoplasm]. r_0903_3_fwd_complex_formation, no gene assigned.
- KLMA 30349 folding[Golgi] [Golgi] => r 0903 3 rvs complex [cytoplasm]. r_0903_3_rvs_complex_formation, no gene assigned.
- KLMA_80062_folding [endoplasmic reticulum] => r 0904 fwd complex [cytoplasm]. r_0904_fwd_complex_formation, no gene assigned.
- KLMA_80062_folding [endoplasmic reticulum] => r 0904 rvs complex [cytoplasm]. r_0904_rvs_complex_formation, no gene assigned.
- KLMA_80062_folding [endoplasmic reticulum] => r 0905 fwd complex [cytoplasm]. r_0905_fwd_complex_formation, no gene assigned.
- KLMA_80062_folding [endoplasmic reticulum] => r 0905 rvs complex [cytoplasm]. r_0905_rvs_complex_formation, no gene assigned.
- KLMA 10739 folding[Golgi] [Golgi] => r 0906 1 fwd complex [cytoplasm]. r_0906_1_fwd_complex_formation, no gene assigned.
- KLMA 10739 folding[Golgi] [Golgi] => r 0906 1 rvs complex [cytoplasm]. r_0906_1_rvs_complex_formation, no gene assigned.
- KLMA 10350 folding[Golgi] [Golgi] => r 0906 2 fwd complex [cytoplasm]. r_0906_2_fwd_complex_formation, no gene assigned.
- KLMA 10350 folding[Golgi] [Golgi] => r 0906 2 rvs complex [cytoplasm]. r_0906_2_rvs_complex_formation, no gene assigned.
- KLMA 10739 folding[Golgi] [Golgi] => r 0907 1 fwd complex [cytoplasm]. r_0907_1_fwd_complex_formation, no gene assigned.
- KLMA 10739 folding[Golgi] [Golgi] => r 0907 1 rvs complex [cytoplasm]. r_0907_1_rvs_complex_formation, no gene assigned.
- KLMA 10350 folding[Golgi] [Golgi] => r 0907 2 fwd complex [cytoplasm]. r_0907_2_fwd_complex_formation, no gene assigned.
- KLMA 10350 folding[Golgi] [Golgi] => r 0907 2 rvs complex [cytoplasm]. r_0907_2_rvs_complex_formation, no gene assigned.
- KLMA_30539_folding [endoplasmic reticulum] => r 0908 5 fwd complex [cytoplasm]. r_0908_5_fwd_complex_formation, no gene assigned.
- KLMA_30539_folding [endoplasmic reticulum] => r 0908 5 rvs complex [cytoplasm]. r_0908_5_rvs_complex_formation, no gene assigned.
- KLMA_60067_folding [endoplasmic reticulum] => r 0909 fwd complex [cytoplasm]. r_0909_fwd_complex_formation, no gene assigned.
- KLMA_60067_folding [endoplasmic reticulum] => r 0909 rvs complex [cytoplasm]. r_0909_rvs_complex_formation, no gene assigned.
- KLMA_80045_folding [endoplasmic reticulum] => r 0912 complex [cytoplasm]. r_0912_complex_formation, no gene assigned.
- KLMA_30461_folding [endoplasmic reticulum] => r 0924 2 fwd complex [cytoplasm]. r_0924_2_fwd_complex_formation, no gene assigned.
- KLMA_30461_folding [endoplasmic reticulum] => r 0924 2 rvs complex [cytoplasm]. r_0924_2_rvs_complex_formation, no gene assigned.
- KLMA 20484 folding [mitochondrion] => r 0931 2 fwd complex [cytoplasm]. r_0931_2_fwd_complex_formation, no gene assigned.
- KLMA 20484 folding [mitochondrion] => r 0931 2 rvs complex [cytoplasm]. r_0931_2_rvs_complex_formation, no gene assigned.
- KLMA 10640 folding [peroxisome] => r 0953 2 complex [cytoplasm]. r_0953_2_complex_formation, no gene assigned.
- KLMA 30679 folding [mitochondrion] => r 0963 2 complex [cytoplasm]. r_0963_2_complex_formation, no gene assigned.
- KLMA 10640 folding [peroxisome] => r 0965 2 complex [cytoplasm]. r_0965_2_complex_formation, no gene assigned.
- KLMA 30679 folding [mitochondrion] => r 0967 2 complex [cytoplasm]. r_0967_2_complex_formation, no gene assigned.
- KLMA 30105 folding [mitochondrion] => r 0970 1 complex [cytoplasm]. r_0970_1_complex_formation, no gene assigned.
- KLMA 30148 folding [mitochondrion] => r 0970 2 complex [cytoplasm]. r_0970_2_complex_formation, no gene assigned.
- KLMA_50578_folding [endoplasmic reticulum] => r 0971 complex [cytoplasm]. r_0971_complex_formation, no gene assigned.
- KLMA 10804 folding [mitochondrion] => r 0972 complex [cytoplasm]. r_0972_complex_formation, no gene assigned.
- KLMA 50095 folding [mitochondrion] => r 0985 fwd complex [cytoplasm]. r_0985_fwd_complex_formation, no gene assigned.
- KLMA 50095 folding [mitochondrion] => r 0985 rvs complex [cytoplasm]. r_0985_rvs_complex_formation, no gene assigned.
- KLMA 50581 folding [mitochondrion] => r 0986 fwd complex [cytoplasm]. r_0986_fwd_complex_formation, no gene assigned.
- KLMA 50581 folding [mitochondrion] => r 0986 rvs complex [cytoplasm]. r_0986_rvs_complex_formation, no gene assigned.
- KLMA 50581 folding [mitochondrion] => r 0987 fwd complex [cytoplasm]. r_0987_fwd_complex_formation, no gene assigned.
- KLMA 50581 folding [mitochondrion] => r 0987 rvs complex [cytoplasm]. r_0987_rvs_complex_formation, no gene assigned.
- KLMA_70377_folding [endoplasmic reticulum] => r 0996 complex [cytoplasm]. r_0996_complex_formation, no gene assigned.
- KLMA 20043 folding [mitochondrion] => r 1002 complex [cytoplasm]. r_1002_complex_formation, no gene assigned.
- KLMA 20043 folding [mitochondrion] => r 1003 complex [cytoplasm]. r_1003_complex_formation, no gene assigned.
- KLMA 70359 folding [mitochondrion] => r 1008 2 complex [cytoplasm]. r_1008_2_complex_formation, no gene assigned.
- KLMA 70359 folding [mitochondrion] => r 1009 2 complex [cytoplasm]. r_1009_2_complex_formation, no gene assigned.
- KLMA 70359 folding [mitochondrion] => r 1011 2 fwd complex [cytoplasm]. r_1011_2_fwd_complex_formation, no gene assigned.
- KLMA 70359 folding [mitochondrion] => r 1011 2 rvs complex [cytoplasm]. r_1011_2_rvs_complex_formation, no gene assigned.
- KLMA 70359 folding [mitochondrion] => r 1012 2 fwd complex [cytoplasm]. r_1012_2_fwd_complex_formation, no gene assigned.
- KLMA 70359 folding [mitochondrion] => r 1012 2 rvs complex [cytoplasm]. r_1012_2_rvs_complex_formation, no gene assigned.
- KLMA 70359 folding [mitochondrion] => r 1013 2 fwd complex [cytoplasm]. r_1013_2_fwd_complex_formation, no gene assigned.
- KLMA 70359 folding [mitochondrion] => r 1013 2 rvs complex [cytoplasm]. r_1013_2_rvs_complex_formation, no gene assigned.
- KLMA 70359 folding [mitochondrion] => r 1014 2 fwd complex [cytoplasm]. r_1014_2_fwd_complex_formation, no gene assigned.
- KLMA 70359 folding [mitochondrion] => r 1014 2 rvs complex [cytoplasm]. r_1014_2_rvs_complex_formation, no gene assigned.
- KLMA 50231 folding [mitochondrion] => r 1017 complex [cytoplasm]. r_1017_complex_formation, no gene assigned.
- KLMA 20158 folding [mitochondrion] => r 1021 4 fwd complex [cytoplasm]. r_1021_4_fwd_complex_formation, no gene assigned.
- KLMA 20158 folding [mitochondrion] => r 1021 4 rvs complex [cytoplasm]. r_1021_4_rvs_complex_formation, no gene assigned.
- KLMA 20005 folding [mitochondrion] => r 1021 5 fwd complex [cytoplasm]. r_1021_5_fwd_complex_formation, no gene assigned.
- KLMA 20005 folding [mitochondrion] => r 1021 5 rvs complex [cytoplasm]. r_1021_5_rvs_complex_formation, no gene assigned.
- KLMA 40624 folding [mitochondrion] => r 1021 7 fwd complex [cytoplasm]. r_1021_7_fwd_complex_formation, no gene assigned.
- KLMA 40624 folding [mitochondrion] => r 1021 7 rvs complex [cytoplasm]. r_1021_7_rvs_complex_formation, no gene assigned.
- KLMA_40178_folding [mitochondrial membrane] => r 1028 complex [cytoplasm]. r_1028_complex_formation, no gene assigned.
- KLMA 20351 folding [mitochondrion] => r 1037 2 complex [cytoplasm]. r_1037_2_complex_formation, no gene assigned.
- KLMA 10429 folding [mitochondrion] => r 1038 1 fwd complex [cytoplasm]. r_1038_1_fwd_complex_formation, no gene assigned.
- KLMA 10429 folding [mitochondrion] => r 1038 1 rvs complex [cytoplasm]. r_1038_1_rvs_complex_formation, no gene assigned.
- KLMA 10695 folding [mitochondrion] => r 1038 2 fwd complex [cytoplasm]. r_1038_2_fwd_complex_formation, no gene assigned.
- KLMA 10695 folding [mitochondrion] => r 1038 2 rvs complex [cytoplasm]. r_1038_2_rvs_complex_formation, no gene assigned.
- KLMA 10279 folding [mitochondrion] => r 1038 3 fwd complex [cytoplasm]. r_1038_3_fwd_complex_formation, no gene assigned.
- KLMA 10279 folding [mitochondrion] => r 1038 3 rvs complex [cytoplasm]. r_1038_3_rvs_complex_formation, no gene assigned.
- KLMA 10429 folding [mitochondrion] => r 1039 1 fwd complex [cytoplasm]. r_1039_1_fwd_complex_formation, no gene assigned.
- KLMA 10429 folding [mitochondrion] => r 1039 1 rvs complex [cytoplasm]. r_1039_1_rvs_complex_formation, no gene assigned.
- KLMA 10695 folding [mitochondrion] => r 1039 2 fwd complex [cytoplasm]. r_1039_2_fwd_complex_formation, no gene assigned.
- KLMA 10695 folding [mitochondrion] => r 1039 2 rvs complex [cytoplasm]. r_1039_2_rvs_complex_formation, no gene assigned.
- KLMA 10279 folding [mitochondrion] => r 1039 3 fwd complex [cytoplasm]. r_1039_3_fwd_complex_formation, no gene assigned.
- KLMA 10279 folding [mitochondrion] => r 1039 3 rvs complex [cytoplasm]. r_1039_3_rvs_complex_formation, no gene assigned.
- KLMA 40083 folding [peroxisome] => r 1040 2 fwd complex [cytoplasm]. r_1040_2_fwd_complex_formation, no gene assigned.
- KLMA 40083 folding [peroxisome] => r 1040 2 rvs complex [cytoplasm]. r_1040_2_rvs_complex_formation, no gene assigned.
- KLMA_10125_folding [mitochondrial membrane] => r 1041 complex [cytoplasm]. r_1041_complex_formation, no gene assigned.
- KLMA_20608_folding [mitochondrial membrane] => r 1042 complex [cytoplasm]. r_1042_complex_formation, no gene assigned.
- KLMA_20244_folding [mitochondrial membrane] => r 1043 complex [cytoplasm]. r_1043_complex_formation, no gene assigned.
- KLMA_20244_folding [mitochondrial membrane] => r 1044 complex [cytoplasm]. r_1044_complex_formation, no gene assigned.
- KLMA_20244_folding [mitochondrial membrane] => r 1045 complex [cytoplasm]. r_1045_complex_formation, no gene assigned.
- KLMA_10163_folding [mitochondrial membrane] => r 1046 fwd complex [cytoplasm]. r_1046_fwd_complex_formation, no gene assigned.
- KLMA_10163_folding [mitochondrial membrane] => r 1046 rvs complex [cytoplasm]. r_1046_rvs_complex_formation, no gene assigned.
- KLMA_10163_folding [mitochondrial membrane] => r 1047 complex [cytoplasm]. r_1047_complex_formation, no gene assigned.
- KLMA_10125_folding [mitochondrial membrane] => r 1048 complex [cytoplasm]. r_1048_complex_formation, no gene assigned.
- KLMA_10581_folding [mitochondrial membrane] => r 1049 complex [cytoplasm]. r_1049_complex_formation, no gene assigned.
- KLMA_20608_folding [mitochondrial membrane] => r 1050 complex [cytoplasm]. r_1050_complex_formation, no gene assigned.
- KLMA_10163_folding [mitochondrial membrane] => r 1051 complex [cytoplasm]. r_1051_complex_formation, no gene assigned.
- KLMA 60114 folding [nucleus] => r 1052 complex [cytoplasm]. r_1052_complex_formation, no gene assigned.
- KLMA 60114 folding [nucleus] => r 1053 complex [cytoplasm]. r_1053_complex_formation, no gene assigned.
- KLMA_60506_folding [endoplasmic reticulum] => r 1062 fwd complex [cytoplasm]. r_1062_fwd_complex_formation, no gene assigned.
- KLMA_60506_folding [endoplasmic reticulum] => r 1062 rvs complex [cytoplasm]. r_1062_rvs_complex_formation, no gene assigned.
- KLMA 70426 folding [peroxisome] => r 1065 fwd complex [cytoplasm]. r_1065_fwd_complex_formation, no gene assigned.
- KLMA 70426 folding [peroxisome] => r 1065 rvs complex [cytoplasm]. r_1065_rvs_complex_formation, no gene assigned.
- KLMA 70426 folding [peroxisome] => r 1066 fwd complex [cytoplasm]. r_1066_fwd_complex_formation, no gene assigned.
- KLMA 70426 folding [peroxisome] => r 1066 rvs complex [cytoplasm]. r_1066_rvs_complex_formation, no gene assigned.
- KLMA 70426 folding [peroxisome] => r 1067 fwd complex [cytoplasm]. r_1067_fwd_complex_formation, no gene assigned.
- KLMA 70426 folding [peroxisome] => r 1067 rvs complex [cytoplasm]. r_1067_rvs_complex_formation, no gene assigned.
- KLMA 70426 folding [peroxisome] => r 1068 1 fwd complex [cytoplasm]. r_1068_1_fwd_complex_formation, no gene assigned.
- KLMA 70426 folding [peroxisome] => r 1068 1 rvs complex [cytoplasm]. r_1068_1_rvs_complex_formation, no gene assigned.
- KLMA_70377_folding [endoplasmic reticulum] => r 1073 2 complex [cytoplasm]. r_1073_2_complex_formation, no gene assigned.
- KLMA_70377_folding [endoplasmic reticulum] => r 1074 2 complex [cytoplasm]. r_1074_2_complex_formation, no gene assigned.
- KLMA_10298_folding [endoplasmic reticulum] => r 1076 fwd complex [cytoplasm]. r_1076_fwd_complex_formation, no gene assigned.
- KLMA_10298_folding [endoplasmic reticulum] => r 1076 rvs complex [cytoplasm]. r_1076_rvs_complex_formation, no gene assigned.
- KLMA 70426 folding [peroxisome] => r 1081 1 fwd complex [cytoplasm]. r_1081_1_fwd_complex_formation, no gene assigned.
- KLMA 70426 folding [peroxisome] => r 1081 1 rvs complex [cytoplasm]. r_1081_1_rvs_complex_formation, no gene assigned.
- KLMA 20673 folding [nucleus] => r 1083 1 fwd complex [cytoplasm]. r_1083_1_fwd_complex_formation, no gene assigned.
- KLMA 20673 folding [nucleus] => r 1083 1 rvs complex [cytoplasm]. r_1083_1_rvs_complex_formation, no gene assigned.
- KLMA 50012 folding [mitochondrion] => r 1083 2 fwd complex [cytoplasm]. r_1083_2_fwd_complex_formation, no gene assigned.
- KLMA 50012 folding [mitochondrion] => r 1083 2 rvs complex [cytoplasm]. r_1083_2_rvs_complex_formation, no gene assigned.
- KLMA 40404 folding [mitochondrion] => r 1083 3 fwd complex [cytoplasm]. r_1083_3_fwd_complex_formation, no gene assigned.
- KLMA 40404 folding [mitochondrion] => r 1083 3 rvs complex [cytoplasm]. r_1083_3_rvs_complex_formation, no gene assigned.
- KLMA 20158 folding [mitochondrion] => r 1084 4 fwd complex [cytoplasm]. r_1084_4_fwd_complex_formation, no gene assigned.
- KLMA 20158 folding [mitochondrion] => r 1084 4 rvs complex [cytoplasm]. r_1084_4_rvs_complex_formation, no gene assigned.
- KLMA 70426 folding [peroxisome] => r 1085 1 fwd complex [cytoplasm]. r_1085_1_fwd_complex_formation, no gene assigned.
- KLMA 70426 folding [peroxisome] => r 1085 1 rvs complex [cytoplasm]. r_1085_1_rvs_complex_formation, no gene assigned.
- KLMA 70426 folding [peroxisome] => r 1086 fwd complex [cytoplasm]. r_1086_fwd_complex_formation, no gene assigned.
- KLMA 70426 folding [peroxisome] => r 1086 rvs complex [cytoplasm]. r_1086_rvs_complex_formation, no gene assigned.
- KLMA_30421_folding [endoplasmic reticulum] => r 1087 fwd complex [cytoplasm]. r_1087_fwd_complex_formation, no gene assigned.
- KLMA_30421_folding [endoplasmic reticulum] => r 1087 rvs complex [cytoplasm]. r_1087_rvs_complex_formation, no gene assigned.
- KLMA_30421_folding [endoplasmic reticulum] => r 1088 fwd complex [cytoplasm]. r_1088_fwd_complex_formation, no gene assigned.
- KLMA_30421_folding [endoplasmic reticulum] => r 1088 rvs complex [cytoplasm]. r_1088_rvs_complex_formation, no gene assigned.
- KLMA 20673 folding [nucleus] => r 1091 1 fwd complex [cytoplasm]. r_1091_1_fwd_complex_formation, no gene assigned.
- KLMA 20673 folding [nucleus] => r 1091 1 rvs complex [cytoplasm]. r_1091_1_rvs_complex_formation, no gene assigned.
- KLMA 50012 folding [mitochondrion] => r 1091 2 fwd complex [cytoplasm]. r_1091_2_fwd_complex_formation, no gene assigned.
- KLMA 50012 folding [mitochondrion] => r 1091 2 rvs complex [cytoplasm]. r_1091_2_rvs_complex_formation, no gene assigned.
- KLMA 40404 folding [mitochondrion] => r 1091 3 fwd complex [cytoplasm]. r_1091_3_fwd_complex_formation, no gene assigned.